SRR9205614.asm1 (Gibbons-Lab/2021_microbiome_course_data): Cofactor and Prosthetic Group Biosynthesis
Organism: an organism or community that the file does not name
114 reactions and 106 genes.
The model file names no subsystems; reactions are grouped by the subsystem or pathway that their identifiers have in BiGG, VMH, KEGG or MetaCyc, so a group may be only a fragment of its pathway.

- Chorismate + L-Glutamine → 4-amino-4-deoxychorismate + L-Glutamate in the cytosol. 4-amino-4-deoxychorismate synthase (EC 2.6.1.85), encoded by k141_105_100 or k141_105_101 or k141_89_33 or (k141_105_100 and k141_105_101) or (k141_105_100 and k141_89_33).
- 4-amino-4-deoxychorismate → 4-Aminobenzoate + H+ + Pyruvate in the cytosol. 4-aminobenzoate synthase (EC 4.1.3.38), encoded by k141_105_100 or k141_89_32 or k141_89_33 or k141_92_9.
- 4-Aminobenzoate + 6-hydroxymethyl-dihydropterin pyrophosphate → Dihydropteroate + Diphosphate in the cytosol. Dihydropteroate synthase (EC 2.5.1.15), encoded by k141_73_120.
- ATP + Dihydropteroate + L-Glutamate → ADP + 7,8-Dihydrofolate + H+ + Phosphate in the cytosol. Dihydrofolate synthase (EC 6.3.2.12, 6.3.2.17), encoded by k141_115_36.
- 7,8-Dihydrofolate + H+ + NADPH ⇌ NADP+ + 5,6,7,8-Tetrahydrofolate in the cytosol. Dihydrofolate reductase (EC 1.5.1.3), encoded by k141_21_142 or k141_21_143 or k141_73_250.
- Glyceraldehyde 3-phosphate + H+ + Pyruvate → CO2 + 1-deoxy-D-xylulose 5-phosphate in the cytosol. 1-deoxy-D-xylulose 5-phosphate synthase (EC 2.2.1.7), encoded by k141_122_94 or k141_87_132.
- 1-deoxy-D-xylulose 5-phosphate + H+ + NADPH → 2-C-methyl-D-erythritol 4-phosphate + NADP+ in the cytosol. 1-deoxy-D-xylulose reductoisomerase (EC 1.1.1.267), encoded by k141_21_247.
- 2-C-methyl-D-erythritol 4-phosphate + CTP + H+ → 4-(cytidine 5'-diphospho)-2-C-methyl-D-erythritol + Diphosphate in the cytosol. 2-C-methyl-D-erythritol 4-phosphate cytidylyltransferase (EC 2.7.7.60), encoded by k141_46_10 or k141_46_46.
- 4-(cytidine 5'-diphospho)-2-C-methyl-D-erythritol + ATP → 2-phospho-4-(cytidine 5'-diphospho)-2-C-methyl-D-erythritol + ADP + H+ in the cytosol. 4-(cytidine 5'-diphospho)-2-C-methyl-D-erythritol kinase (EC 2.7.1.148), encoded by k141_105_226.
- 2-phospho-4-(cytidine 5'-diphospho)-2-C-methyl-D-erythritol → 2-C-methyl-D-erythritol 2,4-cyclodiphosphate + CMP in the cytosol. 2-C-methyl-D-erythritol 2,4-cyclodiphosphate synthase (EC 4.6.1.12), encoded by k141_46_10.
- 2-C-methyl-D-erythritol 2,4-cyclodiphosphate + NADH → 1-hydroxy-2-methyl-2-(E)-butenyl 4-diphosphate + H2O + NAD+ in the cytosol. 2C-methyl-D-erythritol 2,4 cyclodiphosphate dehydratase, encoded by k141_80_102.
- 1-hydroxy-2-methyl-2-(E)-butenyl 4-diphosphate + H+ + NADH → Dimethylallyl diphosphate + H2O + NAD+ in the cytosol. 1-hydroxy-2-methyl-2-(E)-butenyl 4-diphosphate reductase (dmpp) (EC 1.17.1.2), encoded by k141_21_120 or k141_55_254.
- Dimethylallyl diphosphate + Isopentenyl diphosphate → Geranyl diphosphate + Diphosphate in the cytosol. Dimethylallyltranstransferase (EC 2.5.1.1), encoded by k141_125_9 or k141_21_123.
- Geranyl diphosphate + Isopentenyl diphosphate → Farnesyl diphosphate + Diphosphate in the cytosol. Geranyltranstransferase (EC 2.5.1.10), encoded by k141_125_9 or k141_21_123 or k141_73_181.
- Farnesyl diphosphate + 5 Isopentenyl diphosphate → All-trans-Octaprenyl diphosphate + 5 Diphosphate in the cytosol. Octaprenyl pyrophosphate synthase (EC 2.5.1.90), encoded by k141_125_9.
- 1,4-Dihydroxy-2-naphthoate + H+ + All-trans-Octaprenyl diphosphate → 2-Demethylmenaquinol 8 + CO2 + Diphosphate in the cytosol. 1,4-dihydroxy-2-naphthoate octaprenyltransferase (EC 2.5.1.74), encoded by k141_20_34.
- 2-Demethylmenaquinol 8 + S-Adenosyl-L-methionine → S-Adenosyl-L-homocysteine + H+ + Menaquinol 8 in the cytosol. S-adenosylmethione:2-demthylmenaquinole methyltransferase (menaquinone 8) (EC 2.1.1.163), encoded by k141_55_338.
- Farnesyl diphosphate + 8 Isopentenyl diphosphate + H+ → 8 Diphosphate + Undecaprenyl diphosphate in the cytosol. Undecaprenyl diphosphate synthase (EC 2.5.1.31), encoded by k141_73_181 or (k141_125_9 and k141_73_181).
- 1-hydroxy-2-methyl-2-(E)-butenyl 4-diphosphate + H+ + NADH → H2O + Isopentenyl diphosphate + NAD+ in the cytosol. 1-hydroxy-2-methyl-2-(E)-butenyl 4-diphosphate reductase (ipdp) (EC 1.17.1.2), encoded by k141_55_254.
- 1-deoxy-D-xylulose 5-phosphate + NAD+ + O-Phospho-4-hydroxy-L-threonine → CO2 + 2 H2O + H+ + NADH + Pyridoxine 5'-phosphate + Phosphate in the cytosol. Pyridoxine 5'-phosphate synthase, encoded by k141_55_215 or (k141_46_41 and k141_55_215).
- O2 + Pyridoxine 5'-phosphate → Hydrogen peroxide + Pyridoxal 5'-phosphate in the cytosol. Pyridoxine 5'-phosphate oxidase (EC 1.4.3.5), encoded by k141_82_167.
- D-Alanine + Pyridoxal 5'-phosphate → Pyridoxamine 5'-phosphate + Pyruvate in the cytosol. D-alanine transaminase, encoded by k141_89_134.
- H2O + Pyridoxamine 5'-phosphate → Phosphate + Pyridoxamine in the cytosol. Hypothetical enyme (EC 3.1.3.74), no gene assigned.
- ATP + Pyridoxamine → ADP + H+ + Pyridoxamine 5'-phosphate in the cytosol. Pyridoxamine kinase (EC 2.7.1.35), encoded by k141_55_138.
- H2O + O2 + Pyridoxamine 5'-phosphate → Hydrogen peroxide + Ammonium + Pyridoxal 5'-phosphate in the cytosol. Pyridoxamine 5'-phosphate oxidase (EC 1.4.3.5), encoded by k141_82_167.
- L-Alanine + Pyridoxal 5'-phosphate → Pyridoxamine 5'-phosphate + Pyruvate in the cytosol. Alanine transaminase, encoded by k141_89_134.
- H2O + Pyridoxal 5'-phosphate → Phosphate + Pyridoxal in the cytosol. Pyridoxal 5-phosphate phosphatase (EC 3.1.3.74), encoded by k141_112_20.
- H2O + Pyridoxine 5'-phosphate → Phosphate + Pyridoxine in the cytosol. Pyridoxine 5-phosphate phosphatase (EC 3.1.3.74), encoded by k141_112_20.
- ATP + Pyridoxine → ADP + H+ + Pyridoxine 5'-phosphate in the cytosol. Pyridoxine kinase (EC 2.7.1.35), encoded by k141_55_138.
- ATP + L-Cysteine + 1-deoxy-D-xylulose 5-phosphate + L-Tyrosine → 4-Hydroxy-benzyl alcohol + 4-Methyl-5-(2-phosphoethyl)-thiazole + L-Alanine + AMP + CO2 + H2O + H+ + Diphosphate in the cytosol. Thiazole phosphate synthesis, encoded by k141_102_23 or k141_64_18 or k141_64_21 or k141_77_101 or (k141_64_18 and k141_77_101) or (k141_64_18 and k141_64_19 and k141_64_21) or (k141_64_18 and k141_64_19 and k141_64_21 and k141_64_23).
- 2-Methyl-4-amino-5-hydroxymethylpyrimidine diphosphate + 4-Methyl-5-(2-phosphoethyl)-thiazole + H+ → Diphosphate + Thiamin monophosphate in the cytosol. Thiamine-phosphate diphosphorylase (EC 2.5.1.3), encoded by k141_64_22 or k141_89_5.
- ATP + Thiamin monophosphate → ADP + Thiamine diphosphate in the cytosol. Thiamine-phosphate kinase (EC 2.7.4.16), encoded by k141_18_28.
- 2-Oxoglutarate + H+ + Thiamine diphosphate → CO2 + Succinate semialdehyde-thiamin diphosphate anion in the cytosol. 2-oxoglutarate decarboxylase (EC 4.1.1.71), encoded by k141_112_22.
- Isochorismate + Succinate semialdehyde-thiamin diphosphate anion → 2-Succinyl-6-hydroxy-2,4-cyclohexadiene-1-carboxylate + Pyruvate + Thiamine diphosphate in the cytosol. 2-succinyl-6-hydroxy-2,4-cyclohexadiene 1-carboxylate synthase, encoded by k141_112_22.
- 2-Succinyl-6-hydroxy-2,4-cyclohexadiene-1-carboxylate → H2O + O-Succinylbenzoate in the cytosol. O-succinylbenzoate-CoA synthase (EC 4.2.1.113), no gene assigned.
- ATP + CoA + O-Succinylbenzoate → AMP + Diphosphate + O-Succinylbenzoyl-CoA in the cytosol. O-succinylbenzoate-CoA ligase (EC 6.2.1.26), encoded by k141_14_41.
- H+ + O-Succinylbenzoyl-CoA → 1,4-dihydroxy-2-napthoyl-CoA + H2O in the cytosol. 1,4-dihydroxy-2-napthoyl-CoA synthase, encoded by k141_112_23.
- 1,4-dihydroxy-2-napthoyl-CoA + H2O → CoA + 1,4-Dihydroxy-2-naphthoate + H+ in the cytosol. 1,4-dihydroxy-2-napthoyl-CoA thioesterase, encoded by k141_112_20.
- O-Succinylbenzoyl-CoA → CoA + 1,4-Dihydroxy-2-naphthoate in the cytosol. Naphthoate synthase (EC 4.1.3.36), encoded by k141_112_23.
- H2O + Thiamine diphosphate → H+ + Phosphate + Thiamin monophosphate in the cytosol. Thiamin pyrophosphatase (EC 3.6.1.-, 3.6.1.15), encoded by k141_125_155.
- L-Alanine + H+ + Pimeloyl-CoA ⇌ 8-Amino-7-oxononanoate + CO2 + CoA in the cytosol. 8-amino-7-oxononanoate synthase (EC 2.3.1.47), encoded by k141_122_149 or k141_25_15 or k141_27_30.
- 8-Amino-7-oxononanoate + S-Adenosyl-L-methionine ⇌ S-Adenosyl-4-methylthio-2-oxobutanoate + 7,8-Diaminononanoate in the cytosol. Adenosylmethionine-8-amino-7-oxononanoate transaminase (EC 2.6.1.62), encoded by k141_25_14.
- ATP + CO2 + 7,8-Diaminononanoate → ADP + Dethiobiotin + 3 H+ + Phosphate in the cytosol. Dethiobiotin synthase (EC 6.3.3.3), encoded by k141_25_18.
- L-Cysteine + Dethiobiotin ⇌ L-Alanine + Biotin + 2 H+ in the cytosol. Biotin synthase (ala-L producing), encoded by k141_25_14.
- Dethiobiotin + 2 Sulfur ⇌ Biotin + Hydrogen sulfide in the cytosol. Biotin synthase (EC 2.8.1.6), encoded by k141_102_24 or k141_25_14.
- S-Adenosyl-L-methionine + Dethiobiotin + Sulfur → Biotin + 5'-Deoxyadenosine + H+ + L-Methionine in the cytosol. Biotin synthase (EC 2.8.1.6), encoded by k141_25_14.
- 5'-Deoxyadenosine + H2O → 5'-deoxyribose + Adenine in the cytosol. 5'-deoxyadenosine nuclosidase, no gene assigned.
- 2 S-Adenosyl-L-methionine + Dethiobiotin + Sulfur → Biotin + 2 5'-Deoxyadenosine + 2 L-Methionine in the cytosol. DTBTST, encoded by k141_25_14.
- ATP + L-Glutamate + TRNA (Glu) → AMP + L-Glutamyl-tRNA(Glu) + Diphosphate in the cytosol. Glutamyl-tRNA synthetase (EC 6.1.1.17, 6.1.1.24), encoded by k141_115_26 or k141_70_81.
- L-Glutamyl-tRNA(Glu) + H+ + NADPH → L-Glutamate 1-semialdehyde + NADP+ + TRNA (Glu) in the cytosol. Glutamyl-tRNA reductase (EC 1.2.1.70), no gene assigned.
- L-Glutamate 1-semialdehyde + H2O + NADP+ → L-Glutamate + 2 H+ + NADPH in the cytosol. GSEALD, no gene assigned.
- L-Glutamate + 2-Oxo-3-hydroxy-4-phosphobutanoate ⇌ 2-Oxoglutarate + O-Phospho-4-hydroxy-L-threonine in the cytosol. O-Phospho-4-hydroxy-L-threonine:2-oxoglutarate aminotransferase (EC 2.6.1.52), encoded by k141_83_236.
- 2-Oxoglutarate + H+ + Isochorismate → 2-succinyl-5-enolpyruvyl-6-hydroxy-3-cyclohexene-1-carboxylate + CO2 in the cytosol. 2-succinyl-5-enolpyruvyl-6-hydroxy-3-cyclohexene-1-carboxylate synthase (EC 2.2.1.9), encoded by k141_112_22.
- 2-succinyl-5-enolpyruvyl-6-hydroxy-3-cyclohexene-1-carboxylate → 2-Succinyl-6-hydroxy-2,4-cyclohexadiene-1-carboxylate + Pyruvate in the cytosol. 2-succinyl-6-hydroxy-2,4-cyclohexadiene 1-carboxylate synthase (EC 4.2.99.20), encoded by k141_112_22.
- H2O + O-Phospho-4-hydroxy-L-threonine → 4-Hydroxy-L-threonine + Phosphate in the cytosol. 4-Hydroxy-L-threonine synthase (EC 4.2.3.1), encoded by k141_26_257.
- Adenosyl cobinamide + ATP → Adenosyl cobinamide phosphate + ADP + H+ in the cytosol. Adenosyl cobinamide kinase (EC 2.7.1.156), encoded by k141_21_76 or k141_21_77.
- 5-amino-1-(5-phospho-D-ribosyl)imidazole + H2O + NAD+ → 4-Amino-2-methyl-5-phosphomethylpyrimidine + 2 Formate + 3 H+ + NADH in the cytosol. 4-amino-2-methyl-5-phosphomethylpyrimidine synthetase, encoded by k141_64_20.
- 4-Amino-2-methyl-5-phosphomethylpyrimidine + ATP → 2-Methyl-4-amino-5-hydroxymethylpyrimidine diphosphate + ADP in the cytosol. Phosphomethylpyrimidine kinase (EC 2.7.4.7), encoded by k141_55_138 or k141_89_5.
- L-Aspartate + H+ → Beta-Alanine + CO2 in the cytosol. Aspartate 1-decarboxylase (EC 4.1.1.11, 4.1.1.15), encoded by k141_55_299 or k141_80_138.
- Beta-Alanine + ATP + (R)-Pantoate → AMP + H+ + (R)-Pantothenate + Diphosphate in the cytosol. Pantothenate synthase (EC 6.3.2.1), encoded by k141_55_300.
- L-Aspartate + Ubiquinone-8 → H+ + Iminoaspartate + Ubiquinol-8 in the cytosol. L-aspartate oxidase, encoded by k141_125_88.
- Dihydroxyacetone phosphate + Iminoaspartate → 2 H2O + Phosphate + Quinolinate in the cytosol. Quinolinate synthase (EC 2.5.1.72), encoded by k141_125_145.
- 2 H+ + 5-Phospho-alpha-D-ribose 1-diphosphate + Quinolinate → CO2 + Nicotinate D-ribonucleotide + Diphosphate in the cytosol. Nicotinate-nucleotide diphosphorylase (carboxylating) (EC 2.4.2.19), encoded by k141_82_180.
- L-Aspartate + Menaquinone 8 → H+ + Iminoaspartate + Menaquinol 8 in the cytosol. L-aspartate oxidase, encoded by k141_125_88.
- L-Aspartate + Fumarate → H+ + Iminoaspartate + Succinate in the cytosol. L-aspartate oxidase (EC 1.5.99), encoded by k141_125_88.
- L-Aspartate + O2 → Hydrogen peroxide + H+ + Iminoaspartate in the cytosol. L-aspartate oxidase (EC 1.4.3.16), encoded by k141_125_88.
- ATP + CoA + Pimelate → AMP + Pimeloyl-CoA + Diphosphate in the cytosol. 6-carboxyhexanoate-CoA ligase (EC 6.2.1.14), no gene assigned.
- D-Ribulose 5-phosphate → 3,4-dihydroxy-2-butanone 4-phosphate + Formate in the cytosol. 3,4-Dihydroxy-2-butanone-4-phosphate synthase (EC 4.1.99.12), encoded by k141_75_24.
- 4-(1-D-Ribitylamino)-5-aminouracil + 3,4-dihydroxy-2-butanone 4-phosphate → 6,7-Dimethyl-8-(1-D-ribityl)lumazine + 2 H2O + Phosphate in the cytosol. Riboflavin synthase (EC 2.5.1.78, 2.5.1.9), encoded by k141_115_20 or k141_55_321 or (k141_115_20 and k141_55_321).
- 2 6,7-Dimethyl-8-(1-D-ribityl)lumazine → 4-(1-D-Ribitylamino)-5-aminouracil + Riboflavin C17H20N4O6 in the cytosol. Riboflavin synthase (EC 2.5.1.9), encoded by k141_115_20 or k141_55_321 or (k141_115_20 and k141_55_321).
- ATP + Riboflavin C17H20N4O6 → ADP + FMN C17H19N4O9P + H+ in the cytosol. Riboflavin kinase (EC 2.7.1.26), encoded by k141_80_117.
- ATP + FMN C17H19N4O9P + H+ → FAD + Diphosphate in the cytosol. FMN adenylyltransferase (EC 2.7.7.2), encoded by k141_80_117.
- FMN C17H19N4O9P + H+ + NADPH → Reduced FMN + NADP+ in the cytosol. FMN reductase (EC 1.5.1.-, 1.5.1.38, 1.5.1.39), encoded by k141_105_85 or k141_122_89.
- ATP + 1-deoxy-D-xylulose → ADP + 1-deoxy-D-xylulose 5-phosphate + H+ in the cytosol. 1-Deoxy-D-xylulose kinase (EC 2.7.1), encoded by k141_55_176 or k141_89_3.
- D-Erythrose 4-phosphate + H2O + NAD+ ⇌ 4-Phospho-D-erythronate + 2 H+ + NADH in the cytosol. Erythrose 4-phosphate dehydrogenase (EC 1.2.1.72), encoded by k141_55_311.
- 4-Phospho-D-erythronate + NAD+ ⇌ H+ + NADH + 2-Oxo-3-hydroxy-4-phosphobutanoate in the cytosol. Erythronate 4-phosphate (4per) dehydrogenase (EC 1.1.1.290), encoded by k141_77_49 or k141_82_169.
- ATP + GDP → AMP + H+ + Guanosine 3',5'-bis(diphosphate) in the cytosol. GDP diphosphokinase (EC 2.7.6.5), encoded by k141_64_58 or k141_87_222.
- H2O + Guanosine 3',5'-bis(diphosphate) → GDP + Diphosphate in the cytosol. Guanosine-3',5'-bis(diphosphate) 3'-diphosphatase (EC 3.1.7.2), encoded by k141_55_248 or k141_87_222.
- Oxidized glutathione + H+ + NADPH ⇌ 2 Reduced glutathione + NADP+ in the cytosol. Glutathione oxidoreductase (EC 1.8.1.7), encoded by k141_80_67 or k141_82_202.
- Formaldehyde + Reduced glutathione ⇌ Hydroxymethylglutathione in the cytosol. Formaldehyde glutathione ligase (spontaneous) (EC 4.4.1.22), spontaneous (no gene).
- Hydroxymethylglutathione + NAD+ ⇌ S-Formylglutathione + H+ + NADH in the cytosol. Formaldehyde dehydrogenase (EC 1.1.1.284), encoded by k141_55_72 or k141_73_63.
- S-Formylglutathione + H2O → Formate + Reduced glutathione + H+ in the cytosol. S-Formylglutathione hydralase (EC 3.1.2.12), encoded by k141_101_46.
- Reduced glutathione + H2O → Cys Gly + L-Glutamate in the periplasm. Glutathione hydralase (periplasmic) (EC 3.4.19.13), no gene assigned.
- GTP + H2O → 2-Amino-4-hydroxy-6-(erythro-1,2,3-trihydroxypropyl)dihydropteridine triphosphate + Formate + H+ in the cytosol. GTP cyclohydrolase I (EC 3.5.4.16), encoded by k141_46_54.
- 2-Amino-4-hydroxy-6-(erythro-1,2,3-trihydroxypropyl)dihydropteridine triphosphate + H2O → Dihydroneopterin monophosphate + H+ + Diphosphate in the cytosol. Dihydroneopterin triphosphate pyrophosphatase (EC 3.6.1.67), encoded by k141_102_11 or k141_83_252 or k141_94_51.
- Dihydroneopterin monophosphate + H2O → Dihydroneopterin + Phosphate in the cytosol. Dihydroneopterin monophosphate dephosphorylase (EC 3.6.1.-), encoded by k141_102_11 or k141_14_88 or k141_83_252.
- Dihydroneopterin ⇌ 6-hydroxymethyl dihydropterin + Glycolaldehyde in the cytosol. Dihydroneopterin aldolase reversible (EC 4.1.2.25), encoded by k141_82_120.
- 6-hydroxymethyl dihydropterin + ATP → 6-hydroxymethyl-dihydropterin pyrophosphate + AMP + H+ in the cytosol. 6-hydroxymethyl-dihydropterin pyrophosphokinase (EC 2.7.6.3), encoded by k141_125_60 or k141_73_120.
- GTP + 3 H2O → 2,5-Diamino-6-(ribosylamino)-4-(3H)-pyrimidinone 5'-phosphate + Formate + 2 H+ + Diphosphate in the cytosol. GTP cyclohydrolase II (25drapp) (EC 3.5.4.25), encoded by k141_75_24.
- 2,5-Diamino-6-(ribosylamino)-4-(3H)-pyrimidinone 5'-phosphate + H2O + H+ → 5-Amino-6-(5'-phosphoribosylamino)uracil + Ammonium in the cytosol. Diaminohydroxyphosphoribosylaminopryrimidine deaminase (25drapp) (EC 3.5.4.26), encoded by k141_73_183.
- 5-Amino-6-(5'-phosphoribosylamino)uracil + H+ + NADPH → 5-Amino-6-(5'-phosphoribitylamino)uracil + NADP+ in the cytosol. 5-amino-6-(5-phosphoribosylamino)uracil reductase (EC 1.1.1.193), encoded by k141_73_183.
- 5-Amino-6-(5'-phosphoribitylamino)uracil + H2O → 4-(1-D-Ribitylamino)-5-aminouracil + Phosphate in the cytosol. Pyrimidine phosphatase (EC 3.1.3.-, 3.1.3.104), encoded by k141_87_88 or (k141_115_20 and k141_55_321).
- ATP + GTP → AMP + Guanosine 3'-diphosphate 5'-triphosphate + H+ in the cytosol. GTP diphosphokinase (EC 2.7.6.5), encoded by k141_64_58 or k141_87_222.
- Guanosine 3'-diphosphate 5'-triphosphate + H2O → GTP + Diphosphate in the cytosol. Guanosine 3'-diphosphate 5'-triphosphate 3'-diphosphatase (EC 3.1.7.2), encoded by k141_55_248 or k141_87_222.
- 4-Methyl-5-(2-hydroxyethyl)-thiazole + ATP → 4-Methyl-5-(2-phosphoethyl)-thiazole + ADP + H+ in the cytosol. Hydroxyethylthiazole kinase (EC 2.7.1.50), encoded by k141_102_23 or k141_64_22.
- 4-Amino-5-hydroxymethyl-2-methylpyrimidine + ATP → 4-Amino-2-methyl-5-phosphomethylpyrimidine + ADP + H+ in the cytosol. Hydroxymethylpyrimidine kinase (ATP) (EC 2.7.1.49), encoded by k141_89_5.
- Chorismate ⇌ Isochorismate in the cytosol. Isochorismate synthase (EC 5.4.4.2), encoded by k141_112_21 or k141_112_22.
- ATP + Lipoate + H+ → Lipoyl-AMP + Diphosphate in the cytosol. Lipoate-ATP adenylate transferase (EC 2.7.7.63, 6.3.1.20), encoded by k141_92_139.
- Lipoyl-AMP → AMP + Lipoate (protein bound) in the cytosol. Lipoyl-adenylate protein ligase, encoded by k141_92_139.
- 3-Methyl-2-oxobutanoate + H2O + 5,10-Methylenetetrahydrofolate → 2-Dehydropantoate + 5,6,7,8-Tetrahydrofolate in the cytosol. 3-methyl-2-oxobutanoate hydroxymethyltransferase (EC 2.1.2.11), encoded by k141_64_56.
- 2-Dehydropantoate + H+ + NADPH → NADP+ + (R)-Pantoate in the cytosol. 2-dehydropantoate 2-reductase (EC 1.1.1.169), encoded by k141_21_107.
- H2O + NAD+ → AMP + 2 H+ + NMN in the cytosol. NAD diphosphatase (EC 3.6.1.22, 3.6.1.9), encoded by k141_17_36 or k141_27_4 or k141_82_198.
- ATP + H+ + NMN → NAD+ + Diphosphate in the cytosol. Nicotinamide-nucleotide adenylyltransferase (EC 2.7.7.1, 2.7.7.18), encoded by k141_20_37.
- H2O + NMN → Ammonium + Nicotinate D-ribonucleotide in the cytosol. Nicotinamide-nucleotide amidase (EC 3.5.1.42), encoded by k141_106_23.
- ATP + NAD+ → ADP + H+ + NADP+ in the cytosol. NAD kinase (EC 2.7.1.23), encoded by k141_46_40.
- H2O + NAD+ → ADPribose + H+ + Nicotinamide in the cytosol. NAD nucleosidase (EC 3.2.2.5, 3.2.2.6, 3.5.1.-), no gene assigned.
- H2O + Nicotinamide → Nicotinate + Ammonium in the cytosol. Nicotinamidase (EC 3.5.1.19), encoded by k141_26_224.
- ATP + H2O + Nicotinate + 5-Phospho-alpha-D-ribose 1-diphosphate → ADP + Nicotinate D-ribonucleotide + Phosphate + Diphosphate in the cytosol. Nicotinic acid mononucleotide pyrophosphorylase (EC 6.3.4.21), encoded by k141_20_13.
- ATP + Deamino-NAD+ + Ammonium → AMP + H+ + NAD+ + Diphosphate in the cytosol. NAD synthase (nh3) (EC 6.3.1.5, 6.3.5.1), encoded by k141_101_98.
- D-4'-Phosphopantothenate + CTP + L-Cysteine → N-((R)-4-Phosphopantothenoyl)-L-cysteine + CMP + H+ + Diphosphate in the cytosol. Phosphopantothenate-cysteine ligase (EC 6.3.2.5), encoded by k141_122_159.
- N-((R)-4-Phosphopantothenoyl)-L-cysteine + H+ → CO2 + Pantetheine 4'-phosphate in the cytosol. Phosphopantothenoylcysteine decarboxylase (EC 4.1.1.36), encoded by k141_122_159.
- ATP + H+ + Pantetheine 4'-phosphate → Dephospho-CoA + Diphosphate in the cytosol. Pantetheine-phosphate adenylyltransferase (EC 2.7.7.3), encoded by k141_17_52.
- ATP + Dephospho-CoA → ADP + CoA + H+ in the cytosol. Dephospho-CoA kinase (EC 2.7.1.24), encoded by k141_45_124.
- S-Adenosyl-L-methionine + NADPH + L-Tyrosine → P-Cresol + 5'-Deoxyadenosine + Dehydroglycine + H+ + L-Methionine + NADP+ in the cytosol. Tyrosine lyase (EC 4.1.99.19), encoded by k141_64_21.

Genes: k141_26_257, k141_105_100, k141_89_32, k141_89_33, k141_92_9, k141_105_101, k141_21_76, k141_21_77, k141_89_134, k141_25_14, k141_55_338, k141_64_20, k141_122_149, k141_25_15, k141_27_30, k141_73_183, k141_55_299, k141_80_138, k141_125_88, k141_102_24, k141_105_226, k141_75_24, k141_25_18, k141_21_142, k141_21_143, k141_73_250, k141_115_36, k141_20_34, k141_112_23, k141_112_20, k141_82_120, k141_73_120, k141_125_9, k141_21_123, k141_21_120, k141_55_254, k141_102_11, k141_14_88, k141_83_252, k141_94_51, k141_45_124, k141_21_107, k141_21_247, k141_122_94, k141_87_132, k141_55_176, k141_89_3, k141_55_311, k141_55_72, k141_73_63, k141_80_117, k141_105_85, k141_122_89, k141_64_58, k141_87_222, k141_55_248, k141_115_26, k141_70_81, k141_73_181, k141_80_67, k141_82_202, k141_46_54, k141_102_23, k141_64_22, k141_89_5, k141_125_60, k141_112_21, k141_112_22, k141_92_139, k141_80_102, k141_46_10, k141_46_46, k141_64_56, k141_17_36, k141_27_4, k141_82_198, k141_46_40, k141_101_98, k141_20_13, k141_20_37, k141_106_23, k141_26_224, k141_82_180, k141_83_236, k141_55_300, k141_82_167, k141_55_215, k141_46_41, k141_77_49, k141_82_169, k141_87_88, k141_115_20, k141_55_321, k141_55_138, k141_122_159, k141_17_52, k141_125_145, k141_101_46, k141_14_41, k141_125_155, k141_64_18, k141_64_21, k141_77_101, k141_64_19, k141_64_23, k141_18_28